One subsystem of Path2Models BMID000000140229, a genome-scale metabolic model of Corynebacterium diphtheriae (strain VA01): 1 reaction and 1 gene.
The model assigns no subsystems; reactions are grouped by the KEGG pathway of their KEGG reaction, so a group may be only a fragment of its pathway. Arrows are two-way because the pipeline did not curate directions.

1. sedoheptulose-7-phosphate:D-glyceraldehyde-3-phosphate glycolaldehydetransferase, EC 2.2.1.-, 2.2.1.1
   sedoheptulose 7-phosphate(2-) + 1-deoxy-1-imino-D-erythrose 4-phosphate <-> 3-amino-3-deoxy-D-fructose 6-phosphate + D-ribose 5-phosphate  (intracellular)
   Genes: CDVA01_1171

Subsystem: Biosynthesis of ansamycins